# Metabolic pathways - Candidatus Carsonella ruddii CS
KEGG pathway crc01100
Organism: Candidatus Carsonella ruddii CS (Prokaryotes > Bacteria > other Gammaproteobacteria > Carsonella)
Derived from the reference map by orthology, which does not show that the pathway is active here.
Class: Pathway map

Leucine biosynthesis, 2-oxoisovalerate => 2-oxoisocaproate (module M00432, complete in this genome)
1) 3-Methyl-2-oxobutanoic acid + Acetyl-CoA <=> alpha-Isopropylmalate. alpha-Isopropylmalate + CoA <=> Acetyl-CoA + 3-Methyl-2-oxobutanoic acid + H2O (R01213, EC 2.3.3.13). Catalysed by 2-isopropylmalate synthase: leuA (A33Y_0104).
2) alpha-Isopropylmalate => (2R,3S)-3-Isopropylmalate. alpha-Isopropylmalate <=> 2-Isopropylmaleate + H2O (R03968, EC 4.2.1.33). Catalysed by 3-isopropylmalate/(R)-2-methylmalate dehydratase large subunit: leuC (A33Y_0106); 3-isopropylmalate/(R)-2-methylmalate dehydratase small subunit: leuD (A33Y_0107). Then: (2R,3S)-3-Isopropylmalate <=> 2-Isopropylmaleate + H2O (R04001, EC 4.2.1.33). Catalysed by 3-isopropylmalate/(R)-2-methylmalate dehydratase large subunit: leuC; 3-isopropylmalate/(R)-2-methylmalate dehydratase small subunit: leuD.
3) (2R,3S)-3-Isopropylmalate <=> 4-Methyl-2-oxopentanoate. (2R,3S)-3-Isopropylmalate + NAD+ <=> (2S)-2-Isopropyl-3-oxosuccinate + NADH + H+ (R04426, EC 1.1.1.85). Catalysed by 3-isopropylmalate dehydrogenase: leuB (A33Y_0108). Then: 4-Methyl-2-oxopentanoate + CO2 <=> (2S)-2-Isopropyl-3-oxosuccinate (R01652). Non-enzymatic.

Proline degradation, proline => glutamate (module M00970, complete in this genome)
1) L-Proline <=> (S)-1-Pyrroline-5-carboxylate. L-Proline + Quinone <=> (S)-1-Pyrroline-5-carboxylate + Hydroquinone (R01253, EC 1.5.5.2). Catalysed by RHH-type transcriptional regulator, proline utilization regulon repressor / proline dehydrogenase / delta 1-pyrroline-5-carboxylate dehydrogenase: putA (A33Y_0103).
2) (S)-1-Pyrroline-5-carboxylate <=> L-Glutamate 5-semialdehyde. L-Glutamate 5-semialdehyde <=> (S)-1-Pyrroline-5-carboxylate + H2O (R03314). Non-enzymatic.
3) L-Glutamate 5-semialdehyde <=> L-Glutamate. L-Glutamate 5-semialdehyde + NADP+ + H2O <=> L-Glutamate + NADPH + H+ (R13148, EC 1.2.1.88). Catalysed by RHH-type transcriptional regulator, proline utilization regulon repressor / proline dehydrogenase / delta 1-pyrroline-5-carboxylate dehydrogenase: putA.

Valine/isoleucine biosynthesis, pyruvate => valine / 2-oxobutanoate => isoleucine (module M00019, partly present)
1) Pyruvate <=> (S)-2-Acetolactate. (S)-2-Acetolactate + CO2 <=> 2 Pyruvate (R00226, EC 2.2.1.6). Catalysed by acetolactate synthase I/II/III large subunit: ilvI (A33Y_0163).
2) (S)-2-Acetolactate <=> 3-Hydroxy-3-methyl-2-oxobutanoic acid (R05071, EC 1.1.1.86). Catalysed by ketol-acid reductoisomerase: ilvC (A33Y_0161).
3) 3-Hydroxy-3-methyl-2-oxobutanoic acid => (R)-2,3-Dihydroxy-3-methylbutanoate. (R)-2,3-Dihydroxy-3-methylbutanoate + NADP+ <=> 3-Hydroxy-3-methyl-2-oxobutanoic acid + NADPH + H+ (R04440, EC 1.1.1.86). Catalysed by ketol-acid reductoisomerase: ilvC.
* Alternative to steps 2-3: (S)-2-Acetolactate => (R)-2,3-Dihydroxy-3-methylbutanoate. (R)-2,3-Dihydroxy-3-methylbutanoate + NADP+ <=> (S)-2-Acetolactate + NADPH + H+ (R04439, EC 1.1.1.86). Catalysed by ketol-acid reductoisomerase: ilvC.
4) (R)-2,3-Dihydroxy-3-methylbutanoate <=> 3-Methyl-2-oxobutanoic acid. (R)-2,3-Dihydroxy-3-methylbutanoate <=> 3-Methyl-2-oxobutanoic acid + H2O (R04441, EC 4.2.1.9). Catalysed by dihydroxy-acid dehydratase: ilvD (A33Y_029).
5) 3-Methyl-2-oxobutanoic acid <=> L-Valine. L-Valine + 2-Oxoglutarate <=> 3-Methyl-2-oxobutanoic acid + L-Glutamate (R01214, EC 2.6.1.42). Catalysed by branched-chain amino acid aminotransferase: ilvE (A33Y_0211).
6) New starting compound: 2-Oxobutanoate <=> (S)-2-Aceto-2-hydroxybutanoate. Pyruvate + 2-Oxobutanoate <=> (S)-2-Aceto-2-hydroxybutanoate + CO2 (R08648, EC 2.2.1.6). Catalysed by acetolactate synthase I/II/III large subunit: ilvI.
7) (S)-2-Aceto-2-hydroxybutanoate <=> (R)-3-Hydroxy-3-methyl-2-oxopentanoate (R05069, EC 1.1.1.86). Catalysed by ketol-acid reductoisomerase: ilvC.
8) (R)-3-Hydroxy-3-methyl-2-oxopentanoate => (R)-2,3-Dihydroxy-3-methylpentanoate. (R)-2,3-Dihydroxy-3-methylpentanoate + NADP+ <=> (R)-3-Hydroxy-3-methyl-2-oxopentanoate + NADPH + H+ (R05068, EC 1.1.1.86). Catalysed by ketol-acid reductoisomerase: ilvC.
9) (R)-2,3-Dihydroxy-3-methylpentanoate <=> (S)-3-Methyl-2-oxopentanoic acid. (R)-2,3-Dihydroxy-3-methylpentanoate <=> (S)-3-Methyl-2-oxopentanoic acid + H2O (R05070, EC 4.2.1.9). Catalysed by dihydroxy-acid dehydratase: ilvD.
10) (S)-3-Methyl-2-oxopentanoic acid <=> L-Isoleucine. L-Isoleucine + 2-Oxoglutarate <=> (S)-3-Methyl-2-oxopentanoic acid + L-Glutamate (R02199, EC 2.6.1.42). Catalysed by branched-chain amino acid aminotransferase: ilvE.

Histidine biosynthesis, PRPP => histidine (module M00026, partly present)
1) 5-Phospho-alpha-D-ribose 1-diphosphate <=> 1-(5-Phospho-D-ribosyl)-ATP. 1-(5-Phospho-D-ribosyl)-ATP + Diphosphate <=> ATP + 5-Phospho-alpha-D-ribose 1-diphosphate (R01071, EC 2.4.2.17). Catalysed by ATP phosphoribosyltransferase: hisG (A33Y_056).
2) 1-(5-Phospho-D-ribosyl)-ATP <=> Phosphoribosyl-AMP. 1-(5-Phospho-D-ribosyl)-ATP + H2O <=> Phosphoribosyl-AMP + Diphosphate (R04035, EC 3.6.1.31). Catalysed by phosphoribosyl-ATP pyrophosphohydrolase: hisE (A33Y_025).
3) Phosphoribosyl-AMP <=> 5-(5-Phospho-D-ribosylaminoformimino)-1-(5-phosphoribosyl)-imidazole-4-carboxamide. Phosphoribosyl-AMP + H2O <=> 5-(5-Phospho-D-ribosylaminoformimino)-1-(5-phosphoribosyl)-imidazole-4-carboxamide (R04037, EC 3.5.4.19). Catalysed by phosphoribosyl-AMP cyclohydrolase: hisI (A33Y_0113).
4) 5-(5-Phospho-D-ribosylaminoformimino)-1-(5-phosphoribosyl)-imidazole-4-carboxamide <=> N-(5'-Phospho-D-1'-ribulosylformimino)-5-amino-1-(5''-phospho-D-ribosyl)-4-imidazolecarboxamide (R04640, EC 5.3.1.16). Catalysed by phosphoribosylformimino-5-aminoimidazole carboxamide ribotide isomerase: hisA (A33Y_078).
5) N-(5'-Phospho-D-1'-ribulosylformimino)-5-amino-1-(5''-phospho-D-ribosyl)-4-imidazolecarboxamide <=> D-erythro-1-(Imidazol-4-yl)glycerol 3-phosphate. N-(5'-Phospho-D-1'-ribulosylformimino)-5-amino-1-(5''-phospho-D-ribosyl)-4-imidazolecarboxamide + L-Glutamine <=> D-erythro-1-(Imidazol-4-yl)glycerol 3-phosphate + 1-(5'-Phosphoribosyl)-5-amino-4-imidazolecarboxamide + L-Glutamate (R04558, EC 4.3.2.10). Catalysed by imidazole glycerol-phosphate synthase subunit HisF: hisF (A33Y_077); imidazole glycerol-phosphate synthase subunit HisH: hisH (A33Y_079).
6) D-erythro-1-(Imidazol-4-yl)glycerol 3-phosphate <=> 3-(Imidazol-4-yl)-2-oxopropyl phosphate. D-erythro-1-(Imidazol-4-yl)glycerol 3-phosphate <=> 3-(Imidazol-4-yl)-2-oxopropyl phosphate + H2O (R03457, EC 4.2.1.19). Catalysed by imidazoleglycerol-phosphate dehydratase: hisB (A33Y_080).
7) 3-(Imidazol-4-yl)-2-oxopropyl phosphate <=> L-Histidinol phosphate. L-Histidinol phosphate + 2-Oxoglutarate <=> 3-(Imidazol-4-yl)-2-oxopropyl phosphate + L-Glutamate (R03243, EC 2.6.1.9). Catalysed by histidinol-phosphate aminotransferase: hisC (A33Y_076).
8) L-Histidinol phosphate <=> L-Histidinol. Reaction R03013. No gene is listed for this step.
9) L-Histidinol <=> L-Histidinal. L-Histidinol + NAD+ <=> L-Histidinal + NADH + H+ (R03012, EC 1.1.1.23). Catalysed by histidinol dehydrogenase: hisD (A33Y_057).
10) L-Histidinal <=> L-Histidine. L-Histidinal + H2O + NAD+ <=> L-Histidine + NADH + H+ (R01163, EC 1.1.1.23). Catalysed by histidinol dehydrogenase: hisD.

Lysine biosynthesis, succinyl-DAP pathway, aspartate => lysine (module M00016, partly present)
1) L-Aspartate <=> 4-Phospho-L-aspartate. ATP + L-Aspartate <=> ADP + 4-Phospho-L-aspartate (R00480, EC 2.7.2.4). Catalysed by aspartate kinase: lysC (A33Y_0142).
2) 4-Phospho-L-aspartate <=> L-Aspartate 4-semialdehyde. L-Aspartate 4-semialdehyde + Orthophosphate + NADP+ <=> 4-Phospho-L-aspartate + NADPH + H+ (R02291, EC 1.2.1.11). Catalysed by aspartate-semialdehyde dehydrogenase: asd (A33Y_0109).
3) L-Aspartate 4-semialdehyde <=> (2S,4S)-4-Hydroxy-2,3,4,5-tetrahydrodipicolinate. L-Aspartate 4-semialdehyde + Pyruvate <=> (2S,4S)-4-Hydroxy-2,3,4,5-tetrahydrodipicolinate + H2O (R10147, EC 4.3.3.7). Catalysed by 4-hydroxy-tetrahydrodipicolinate synthase: dapA (A33Y_0137).
4) (2S,4S)-4-Hydroxy-2,3,4,5-tetrahydrodipicolinate <=> 2,3,4,5-Tetrahydrodipicolinate. 2,3,4,5-Tetrahydrodipicolinate + NAD+ + H2O <=> (2S,4S)-4-Hydroxy-2,3,4,5-tetrahydrodipicolinate + NADH + H+ (R04198, EC 1.17.1.8). Catalysed by 4-hydroxy-tetrahydrodipicolinate reductase: dapB (A33Y_088). Alternatively: 2,3,4,5-Tetrahydrodipicolinate + NADP+ + H2O <=> (2S,4S)-4-Hydroxy-2,3,4,5-tetrahydrodipicolinate + NADPH + H+ (R04199, EC 1.17.1.8). Catalysed by 4-hydroxy-tetrahydrodipicolinate reductase: dapB.
5) 2,3,4,5-Tetrahydrodipicolinate <=> N-Succinyl-2-L-amino-6-oxoheptanedioate. Succinyl-CoA + 2,3,4,5-Tetrahydrodipicolinate + H2O <=> CoA + N-Succinyl-2-L-amino-6-oxoheptanedioate (R04365, EC 2.3.1.117). Catalysed by 2,3,4,5-tetrahydropyridine-2,6-dicarboxylate N-succinyltransferase: dapD (A33Y_017).
6) N-Succinyl-2-L-amino-6-oxoheptanedioate <=> N-Succinyl-LL-2,6-diaminoheptanedioate. Reaction R04475. No gene is listed for this step.
7) N-Succinyl-LL-2,6-diaminoheptanedioate <=> LL-2,6-Diaminoheptanedioate. Reaction R02734. No gene is listed for this step.
8) LL-2,6-Diaminoheptanedioate <=> meso-2,6-Diaminoheptanedioate (R02735, EC 5.1.1.7). Catalysed by diaminopimelate epimerase: dapF (A33Y_0217).
9) meso-2,6-Diaminoheptanedioate <=> L-Lysine. meso-2,6-Diaminoheptanedioate <=> L-Lysine + CO2 (R00451, EC 4.1.1.20). Catalysed by diaminopimelate decarboxylase: lysA (A33Y_0216).

Pentose phosphate pathway (Pentose phosphate cycle) (module M00004, partly present)
1) beta-D-Glucose 6-phosphate <=> D-Glucono-1,5-lactone 6-phosphate. Reaction R02736 or R10907. No gene is listed for this step.
2) D-Glucono-1,5-lactone 6-phosphate <=> 6-Phospho-D-gluconate. Reaction R02035. No gene is listed for this step.
3) 6-Phospho-D-gluconate <=> D-Ribulose 5-phosphate. 6-Phospho-D-gluconate + NADP+ <=> D-Ribulose 5-phosphate + CO2 + NADPH + H+ (R01528, EC 1.1.1.44). Catalysed by 6-phosphogluconate dehydrogenase: gnd (A33Y_045). Alternatively: 6-Phospho-D-gluconate + NAD+ <=> D-Ribulose 5-phosphate + CO2 + NADH + H+ (R10221, EC 1.1.1.343). Catalysed by 6-phosphogluconate dehydrogenase: gnd.
4) D-Ribulose 5-phosphate <=> D-Xylulose 5-phosphate (R01529, EC 5.1.3.1). Catalysed by ribulose-phosphate 3-epimerase: rpe (A33Y_0102).
5) From the product of step 3: D-Ribulose 5-phosphate <=> D-Ribose 5-phosphate. Reaction R01056. No gene is listed for this step.
6) D-Ribose 5-phosphate + D-Xylulose 5-phosphate <=> Sedoheptulose 7-phosphate + D-Glyceraldehyde 3-phosphate. Sedoheptulose 7-phosphate + D-Glyceraldehyde 3-phosphate <=> D-Ribose 5-phosphate + D-Xylulose 5-phosphate (R01641, EC 2.2.1.1). Catalysed by transketolase: tktB (A33Y_012).
7) Sedoheptulose 7-phosphate + D-Glyceraldehyde 3-phosphate <=> D-Erythrose 4-phosphate + D-Fructose 6-phosphate (R08575, EC 2.2.1.2). Catalysed by transaldolase: talA (A33Y_0146).
8) D-Erythrose 4-phosphate + D-Xylulose 5-phosphate <=> D-Fructose 6-phosphate + D-Glyceraldehyde 3-phosphate. D-Fructose 6-phosphate + D-Glyceraldehyde 3-phosphate <=> D-Erythrose 4-phosphate + D-Xylulose 5-phosphate (R01067, EC 2.2.1.1). Catalysed by transketolase: tktB.
9) D-Fructose 6-phosphate <=> alpha-D-Glucose 6-phosphate. Reaction R13199. No gene is listed for this step.
10) alpha-D-Glucose 6-phosphate <=> beta-D-Glucose 6-phosphate. Reaction R02739. No gene is listed for this step.

Shikimate pathway, phosphoenolpyruvate + erythrose-4P => chorismate (module M00022, partly present)
1) Phosphoenolpyruvate + D-Erythrose 4-phosphate <=> 2-Dehydro-3-deoxy-D-arabino-heptonate 7-phosphate. Phosphoenolpyruvate + D-Erythrose 4-phosphate + H2O <=> 2-Dehydro-3-deoxy-D-arabino-heptonate 7-phosphate + Orthophosphate (R01826, EC 2.5.1.54). Catalysed by 3-deoxy-7-phosphoheptulonate synthase: aroH (A33Y_0123).
2) 2-Dehydro-3-deoxy-D-arabino-heptonate 7-phosphate <=> 3-Dehydroquinate. 2-Dehydro-3-deoxy-D-arabino-heptonate 7-phosphate <=> 3-Dehydroquinate + Orthophosphate (R03083, EC 4.2.3.4). Catalysed by 3-dehydroquinate synthase: aroB (A33Y_028).
3) 3-Dehydroquinate <=> 3-Dehydroshikimate. 3-Dehydroquinate <=> 3-Dehydroshikimate + H2O (R03084, EC 4.2.1.10). Catalysed by 3-dehydroquinate dehydratase II: aroD (A33Y_011).
4) 3-Dehydroshikimate <=> Shikimate. Reaction R02413. No gene is listed for this step.
5) Shikimate <=> Shikimate 3-phosphate. Reaction R02412. No gene is listed for this step.
6) Shikimate 3-phosphate <=> 5-O-(1-Carboxyvinyl)-3-phosphoshikimate. Phosphoenolpyruvate + Shikimate 3-phosphate <=> Orthophosphate + 5-O-(1-Carboxyvinyl)-3-phosphoshikimate (R03460, EC 2.5.1.19). Catalysed by 3-phosphoshikimate 1-carboxyvinyltransferase: aroA (A33Y_062).
7) 5-O-(1-Carboxyvinyl)-3-phosphoshikimate <=> Chorismate. 5-O-(1-Carboxyvinyl)-3-phosphoshikimate <=> Chorismate + Orthophosphate (R01714, EC 4.2.3.5). Catalysed by chorismate synthase: aroC (A33Y_0105).

Methionine biosynthesis, aspartate => homoserine => methionine (module M00017, partly present)
1) L-Aspartate <=> 4-Phospho-L-aspartate. Reaction R00480 (lysC), as in step 1 of module M00016.
2) 4-Phospho-L-aspartate <=> L-Aspartate 4-semialdehyde. Reaction R02291 (asd), as in step 2 of module M00016.
3) L-Aspartate 4-semialdehyde <=> L-Homoserine. L-Homoserine + NAD+ <=> L-Aspartate 4-semialdehyde + NADH + H+ (R01773, EC 1.1.1.3). Catalysed by homoserine dehydrogenase: thrA (A33Y_0156). Alternatively: L-Homoserine + NADP+ <=> L-Aspartate 4-semialdehyde + NADPH + H+ (R01775, EC 1.1.1.3). Catalysed by homoserine dehydrogenase: thrA.
4) L-Homoserine <=> O-Succinyl-L-homoserine. Reaction R01777. No gene is listed for this step.
5) O-Succinyl-L-homoserine <=> L-Cystathionine. Reaction R03260. No gene is listed for this step.
6) From the product of step 3: L-Homoserine <=> O-Phospho-L-homoserine. Reaction R01771. No gene is listed for this step.
7) O-Phospho-L-homoserine <=> L-Cystathionine. Reaction R13363. No gene is listed for this step.
8) L-Cystathionine <=> L-Homocysteine. Reaction R01286. No gene is listed for this step.
9) L-Homocysteine <=> L-Methionine. 5-Methyltetrahydropteroyltri-L-glutamate + L-Homocysteine <=> Tetrahydropteroyltri-L-glutamate + L-Methionine (R04405, EC 2.1.1.14). Catalysed by 5-methyltetrahydropteroyltriglutamate--homocysteine methyltransferase: metE (A33Y_024).

Isoleucine biosynthesis, pyruvate => 2-oxobutanoate (module M00535, partly present)
1) Pyruvate <=> (R)-2-Methylmalate. Reaction R07399. No gene is listed for this step.
2) (R)-2-Methylmalate <=> 2-Methylmaleate. (R)-2-Methylmalate <=> 2-Methylmaleate + H2O (R03896, EC 4.2.1.35). Catalysed by 3-isopropylmalate/(R)-2-methylmalate dehydratase large subunit: leuC; 3-isopropylmalate/(R)-2-methylmalate dehydratase small subunit: leuD.
3) 2-Methylmaleate <=> D-erythro-3-Methylmalate. 2-Methylmaleate + H2O <=> D-erythro-3-Methylmalate (R03898, EC 4.2.1.35). Catalysed by 3-isopropylmalate/(R)-2-methylmalate dehydratase large subunit: leuC; 3-isopropylmalate/(R)-2-methylmalate dehydratase small subunit: leuD.
4) D-erythro-3-Methylmalate <=> 2-Oxobutanoate. 2-Oxobutanoate + CO2 + NADH + H+ <=> D-erythro-3-Methylmalate + NAD+ (R00994, EC 1.1.1.85). Catalysed by 3-isopropylmalate dehydrogenase: leuB.

Arginine biosynthesis, ornithine => arginine (module M00844, partly present)
1) Carbamoyl phosphate + L-Ornithine <=> L-Citrulline. Reaction R01398. No gene is listed for this step.
2) L-Citrulline + L-Aspartate <=> N-(L-Arginino)succinate. ATP + L-Citrulline + L-Aspartate <=> AMP + Diphosphate + N-(L-Arginino)succinate (R01954, EC 6.3.4.5). Catalysed by argininosuccinate synthase: argG (A33Y_0134).
3) N-(L-Arginino)succinate <=> L-Arginine + Fumarate. N-(L-Arginino)succinate <=> Fumarate + L-Arginine (R01086, EC 4.3.2.1). Catalysed by argininosuccinate lyase: argH (A33Y_0215).

Further reactions
* Succinate <=> Succinyl-CoA. ATP + Succinate + CoA <=> ADP + Orthophosphate + Succinyl-CoA (R00405, EC 6.2.1.5). Catalysed by succinyl-CoA synthetase alpha subunit: sucD (A33Y_0128); succinyl-CoA synthetase beta subunit: sucC (A33Y_0129).
* Glycine <=> L-Serine. 5,10-Methylenetetrahydrofolate + Glycine + H2O <=> Tetrahydrofolate + L-Serine (R00945, EC 2.1.2.1). Catalysed by glycine hydroxymethyltransferase: glyA (A33Y_031).
* L-Glutamate <=> L-Glutamyl-tRNA(Glu). tRNA(Glu) + L-Glutamate + ATP <=> L-Glutamyl-tRNA(Glu) + Diphosphate + AMP (R05578, EC 6.1.1.17). Catalysed by glutamyl-tRNA synthetase: gltX (A33Y_0130).
* (S)-Malate <=> Oxaloacetate. (S)-Malate + Quinone <=> Oxaloacetate + Hydroquinone (R00361, EC 1.1.5.4). Catalysed by malate dehydrogenase (quinone): mqo (A33Y_0139).
* ADP <=> dADP. dADP + Thioredoxin disulfide + H2O <=> Thioredoxin + ADP (R02017, EC 1.17.4.1). Catalysed by ribonucleoside-diphosphate reductase alpha chain: nrdA (A33Y_013).
* GDP <=> dGDP. dGDP + Thioredoxin disulfide + H2O <=> GDP + Thioredoxin (R02019, EC 1.17.4.1). Catalysed by ribonucleoside-diphosphate reductase alpha chain: nrdA.
* CDP <=> dCDP. dCDP + Thioredoxin disulfide + H2O <=> Thioredoxin + CDP (R02024, EC 1.17.4.1). Catalysed by ribonucleoside-diphosphate reductase alpha chain: nrdA.
* UDP <=> dUDP. dUDP + Thioredoxin disulfide + H2O <=> Thioredoxin + UDP (R02018, EC 1.17.4.1). Catalysed by ribonucleoside-diphosphate reductase alpha chain: nrdA.
* L-Leucine <=> 4-Methyl-2-oxopentanoate. L-Leucine + 2-Oxoglutarate <=> 4-Methyl-2-oxopentanoate + L-Glutamate (R01090, EC 2.6.1.42). Catalysed by branched-chain amino acid aminotransferase: ilvE.
* 5,10-Methylenetetrahydrofolate <=> 5-Methyltetrahydrofolate. 5-Methyltetrahydrofolate + NAD+ <=> 5,10-Methylenetetrahydrofolate + NADH + H+ (R07168, EC 1.5.1.54). Catalysed by methylenetetrahydrofolate reductase (NADH): metF (A33Y_014).
* Chorismate <=> Anthranilate. Chorismate + Ammonia <=> Anthranilate + Pyruvate + H2O (R00985, EC 4.1.3.27). Catalysed by anthranilate synthase component I: trpE (A33Y_046); anthranilate synthase component II: trpG (A33Y_047).
* Chorismate <=> Anthranilate. Chorismate + L-Glutamine <=> Anthranilate + Pyruvate + L-Glutamate (R00986, EC 4.1.3.27). Catalysed by anthranilate synthase component I: trpE; anthranilate synthase component II: trpG.
* L-Tyrosine <=> 3-(4-Hydroxyphenyl)pyruvate. L-Tyrosine + 2-Oxoglutarate <=> 3-(4-Hydroxyphenyl)pyruvate + L-Glutamate (R00734, EC 2.6.1.9). Catalysed by histidinol-phosphate aminotransferase: hisC.
* O-Phospho-L-homoserine <=> L-Threonine. O-Phospho-L-homoserine + H2O <=> L-Threonine + Orthophosphate (R01466, EC 4.2.3.1). Catalysed by threonine synthase: thrC (A33Y_0155).
* IMP <=> N6-(1,2-Dicarboxyethyl)-AMP. GTP + IMP + L-Aspartate <=> GDP + Orthophosphate + N6-(1,2-Dicarboxyethyl)-AMP (R01135, EC 6.3.4.4). Catalysed by adenylosuccinate synthase: purA (A33Y_034).
* Chorismate <=> Prephenate (R01715, EC 5.4.99.5). Catalysed by chorismate mutase / prephenate dehydratase: pdt (A33Y_061).
* Prephenate <=> Phenylpyruvate. Prephenate <=> Phenylpyruvate + H2O + CO2 (R01373, EC 4.2.1.51). Catalysed by chorismate mutase / prephenate dehydratase: pdt.
* Phenylpyruvate <=> L-Phenylalanine. L-Phenylalanine + 2-Oxoglutarate <=> Phenylpyruvate + L-Glutamate (R00694, EC 2.6.1.9). Catalysed by histidinol-phosphate aminotransferase: hisC.
* L-Arogenate <=> L-Phenylalanine. L-Arogenate <=> L-Phenylalanine + H2O + CO2 (R00691, EC 4.2.1.51). Catalysed by chorismate mutase / prephenate dehydratase: pdt.
* D-Ribose 5-phosphate <=> 5-Phospho-alpha-D-ribose 1-diphosphate. ATP + D-Ribose 5-phosphate <=> AMP + 5-Phospho-alpha-D-ribose 1-diphosphate (R01049, EC 2.7.6.1). Catalysed by ribose-phosphate pyrophosphokinase: prs (A33Y_051).
* L-Glutamate <=> (S)-1-Pyrroline-5-carboxylate. (S)-1-Pyrroline-5-carboxylate + NAD+ + 2 H2O <=> L-Glutamate + NADH + H+ (R00707, EC 1.2.1.88). Catalysed by RHH-type transcriptional regulator, proline utilization regulon repressor / proline dehydrogenase / delta 1-pyrroline-5-carboxylate dehydrogenase: putA.
* L-erythro-4-Hydroxyglutamate <=> L-1-Pyrroline-3-hydroxy-5-carboxylate. L-1-Pyrroline-3-hydroxy-5-carboxylate + NAD+ + 2 H2O <=> L-erythro-4-Hydroxyglutamate + NADH + H+ (R04444, EC 1.2.1.88). Catalysed by RHH-type transcriptional regulator, proline utilization regulon repressor / proline dehydrogenase / delta 1-pyrroline-5-carboxylate dehydrogenase: putA.
* L-erythro-4-Hydroxyglutamate <=> L-1-Pyrroline-3-hydroxy-5-carboxylate. L-1-Pyrroline-3-hydroxy-5-carboxylate + NADP+ + 2 H2O <=> L-erythro-4-Hydroxyglutamate + NADPH + H+ (R04445, EC 1.2.1.88). Catalysed by RHH-type transcriptional regulator, proline utilization regulon repressor / proline dehydrogenase / delta 1-pyrroline-5-carboxylate dehydrogenase: putA.
* L-erythro-4-Hydroxyglutamate <=> L-4-Hydroxyglutamate semialdehyde. L-erythro-4-Hydroxyglutamate + NADH + H+ <=> L-4-Hydroxyglutamate semialdehyde + NAD+ + H2O (R05051, EC 1.2.1.88). Catalysed by RHH-type transcriptional regulator, proline utilization regulon repressor / proline dehydrogenase / delta 1-pyrroline-5-carboxylate dehydrogenase: putA.
* Itaconate <=> Itaconyl-CoA. ATP + Itaconate + CoA <=> ADP + Orthophosphate + Itaconyl-CoA (R02404, EC 6.2.1.5). Catalysed by succinyl-CoA synthetase alpha subunit: sucD; succinyl-CoA synthetase beta subunit: sucC.
* L-Serine <=> 5,10-Methylenetetrahydromethanopterin. L-Serine + 5,6,7,8-Tetrahydromethanopterin <=> 5,10-Methylenetetrahydromethanopterin + Glycine + H2O (R09099, EC 2.1.2.1). Catalysed by glycine hydroxymethyltransferase: glyA.
* Links Ubiquinol and Ubiquinone. 2 Ubiquinol + Oxygen + 8 H+ <=> 2 Ubiquinone + 2 H2O + 8 H+ (R11335, EC 7.1.1.3). Catalysed by cytochrome o ubiquinol oxidase subunit II: cyoA (A33Y_0209); cytochrome o ubiquinol oxidase subunit I: cyoB (A33Y_0208).
* L-Glutamate 5-semialdehyde <=> L-Glutamate. L-Glutamate 5-semialdehyde + NAD+ + H2O <=> L-Glutamate + NADH + H+ (R00245, EC 1.2.1.88). Catalysed by RHH-type transcriptional regulator, proline utilization regulon repressor / proline dehydrogenase / delta 1-pyrroline-5-carboxylate dehydrogenase: putA.
* L-Selenocysteine <=> L-Alanine + Hydrogen selenide. L-Selenocysteine + Reduced acceptor <=> Hydrogen selenide + L-Alanine + Acceptor (R03599, EC 4.4.1.16). Catalysed by cysteine desulfurase / selenocysteine lyase: sufS (A33Y_038).
* Glutaminyl-tRNA <=> L-Glutamine. ATP + L-Glutamine + tRNA(Gln) <=> AMP + Diphosphate + Glutaminyl-tRNA (R03652, EC 6.1.1.18). Catalysed by glutaminyl-tRNA synthetase: glnS (A33Y_093).
* Glutaminyl-tRNA <=> L-Glutamyl-tRNA(Gln). Glutaminyl-tRNA + L-Glutamate + Orthophosphate + ADP <=> L-Glutamyl-tRNA(Gln) + L-Glutamine + ATP + H2O (R03905, EC 6.3.5.7). Catalysed by aspartyl-tRNA(Asn)/glutamyl-tRNA(Gln) amidotransferase subunit A: gatA (A33Y_054); aspartyl-tRNA(Asn)/glutamyl-tRNA(Gln) amidotransferase subunit B: gatB (A33Y_053).
* Selenohomocysteine <=> L-Selenomethionine. Selenohomocysteine + 5-Methyltetrahydropteroyltri-L-glutamate <=> L-Selenomethionine + Tetrahydropteroyltri-L-glutamate (R09365, EC 2.1.1.14). Catalysed by 5-methyltetrahydropteroyltriglutamate--homocysteine methyltransferase: metE.
* L-Selenomethionine <=> Selenomethionyl-tRNA(Met). ATP + L-Selenomethionine + tRNA(Met) <=> AMP + Diphosphate + Selenomethionyl-tRNA(Met) (R04773, EC 6.1.1.10). Catalysed by methionyl-tRNA synthetase: metG (A33Y_0132).
* (S)-2-Aminobutanoate <=> 2-Oxobutanoate. (S)-2-Aminobutanoate + 2-Oxoglutarate <=> 2-Oxobutanoate + L-Glutamate (R10991, EC 2.6.1.42). Catalysed by branched-chain amino acid aminotransferase: ilvE.

Other genes on the map
* atpB (A33Y_03): F0F1-type ATP synthase A subunit [K02108]
* atpE (A33Y_04): F0F1-type ATP synthase C subunit [K02110]
* atpA (A33Y_07): F0F1-type ATP synthase alpha subunit [K02111; EC 7.1.2.2, 7.2.2.1]
* atpD (A33Y_09): F0F1-type ATP synthase beta subunit [K02112; EC 7.1.2.2, 7.2.2.1]
* atpG (A33Y_08): F0F1-type ATP synthase gamma subunit [K02115]
* cyoC (A33Y_0207): cytochrome O ubiquinol oxidase subunit III [K02299]

Modules complete in this genome
* PRPP biosynthesis, ribose-5P => PRPP (M00005)
* Leucine biosynthesis, 2-oxoisovalerate => 2-oxoisocaproate (M00432)
* Proline degradation, proline => glutamate (M00970)
